iDR741 (mbglab/DR_3C_analysis): Transport
Organism: an organism or community that the file does not name
54 reactions and 75 genes.
The model file names no subsystems; reactions are grouped by the subsystem or pathway that their identifiers have in BiGG, VMH, KEGG or MetaCyc, so a group may be only a fragment of its pathway.

reaction | equation | compartment | EC | gene rule | PMID
Transport of dicarboxylates, extracellular | H+ [extracellular space] + Fumarate [extracellular space] ⇌ H+ [cytosol] + Fumarate [cytosol] | several | 2.A.56.-.- | DR_RS12990 | -
phosphate-transporting ATPase | H2O [cytosol] + ATP [cytosol] + Phosphate [extracellular space] → ADP [cytosol] + 2 Phosphate [cytosol] + H+ [cytosol] | several | 7.3.2.1, 3.6.3.27 | DR_RS14385 or DR_RS14390 or DR_RS14400 or (DR_RS02635 and DR_RS17090 and DR_RS06970 and DR_RS02440 and DR_RS16895 and DR_RS16890) or DR_RS14395 | -
Methane Transport | Methane [extracellular space] ⇌ Methane [cytosol] | several | - | - | -
hydrogen transport via diffusion (extracellular to periplasm) | H2 [cytosol] ⇌ H2 [extracellular space] | several | - | - | -
L-methionine R-oxide transport via ABC system | H2O [cytosol] + ATP [cytosol] + L-methionine R-oxide [extracellular space] → ADP [cytosol] + Phosphate [cytosol] + H+ [cytosol] + L-methionine R-oxide [cytosol] | several | - | DR_RS06980 and DR_RS06975 and DR_RS06985 | -
Lead (Pb+2) ABC transporter | H2O [cytosol] + ATP [cytosol] + Pb [cytosol] → ADP [cytosol] + Phosphate [cytosol] + H+ [cytosol] + Pb [extracellular space] | several | - | DR_RS03760 and DR_RS12615 and DR_RS16770 | -
oligopeptide-transporting ATPase | H2O [cytosol] + ATP [cytosol] + L-alanylglycine [extracellular space] → ADP [cytosol] + Phosphate [cytosol] + H+ [cytosol] + L-alanylglycine [cytosol] | several | 3.6.3.23 | DR_RS15660 | -
Dipeptide transport via ABC system (ala-thr) | H2O [cytosol] + ATP [cytosol] + ala-L-Thr-L [extracellular space] → ADP [cytosol] + Phosphate [cytosol] + H+ [cytosol] + ala-L-Thr-L [cytosol] | several | 3.A.1.5.- | DR_RS15660 | -
phosphate ABC transporter permease protein | PPi [cytosol] + H+ [cytosol] → PPi [extracellular space] + H+ [extracellular space] | several | - | DR_RS04780 | -
Dipeptide transport via ABC system (ala-glu) | H2O [cytosol] + ATP [cytosol] + ala-L-glu-L [extracellular space] → ADP [cytosol] + Phosphate [cytosol] + H+ [cytosol] + ala-L-glu-L [cytosol] | several | 3.A.1.5.- | DR_RS15660 | -
ATP phosphohydrolase (disaccharide-importing) | H2O [cytosol] + ATP [cytosol] + TRHL [extracellular space] → ADP [cytosol] + Phosphate [cytosol] + H+ [cytosol] + TRHL [cytosol] | several | 3.6.3.18 | DR_RS07375 | -
Cadmium-translocating P-type ATPase | H2O [cytosol] + ATP [cytosol] + Cd2+ [cytosol] → ADP [cytosol] + Phosphate [cytosol] + H+ [cytosol] + Cd2+ [extracellular space] | several | 3.6.3.3, 3.6.3.46 | DR_RS03760 and DR_RS12615 and DR_RS16770 | -
cadminum transport out via antiport | H+ [extracellular space] + K+ [extracellular space] + Cd2+ [cytosol] ⇌ H+ [cytosol] + K+ [cytosol] + Cd2+ [extracellular space] | several | - | DR_RS05680 | -
D-fructose transport via PEP:Pyr PTS | Phosphoenolpyruvate [cytosol] + D-Fructose [extracellular space] ⇌ Pyruvate [cytosol] + D-fructose-1-phosphate [cytosol] | several | - | DR_RS15825 or DR_RS15825 | -
Urea-ABC transport | H2O [cytosol] + ATP [cytosol] + Urea [extracellular space] → ADP [cytosol] + Phosphate [cytosol] + H+ [cytosol] + Urea [cytosol] | several | - | DR_RS15200 or DR_RS15190 or DR_RS15205 or DR_RS15215 or DR_RS15195 | -
nonpolar-amino-acid-transporting ATPase | H2O [cytosol] + ATP [cytosol] + L-Leucine [extracellular space] → ADP [cytosol] + Phosphate [cytosol] + H+ [cytosol] + L-Leucine [cytosol] | several | 3.6.3.22 | DR_RS05340 or DR_RS05335 or DR_RS04075 or DR_RS05350 or (DR_RS10865 and DR_RS01475 and DR_RS14885) or (DR_RS01470 and DR_RS14890 and DR_RS10870) or DR_RS05345 or DR_RS05330 | -
nickel transport via ABC system | H2O [cytosol] + ATP [cytosol] + Ni2+ [extracellular space] → ADP [cytosol] + Phosphate [cytosol] + H+ [cytosol] + Ni2+ [cytosol] | several | 3.6.3.24 | (DR_RS08020 and DR_RS14635 and DR_RS01890 and DR_RS04950) or (DR_RS14640 and DR_RS04955 and DR_RS08025 and DR_RS01885) | -
oligopeptide-transporting ATPase | H2O [cytosol] + ATP [cytosol] + Gly-Met [extracellular space] → ADP [cytosol] + Phosphate [cytosol] + H+ [cytosol] + Gly-Met [cytosol] | several | 3.6.3.23 | DR_RS15660 | -
nonpolar-amino-acid-transporting ATPase | H2O [cytosol] + ATP [cytosol] + L-Methionine [extracellular space] → ADP [cytosol] + Phosphate [cytosol] + L-Methionine [cytosol] + H+ [cytosol] | several | 3.6.3.22 | DR_RS06975 and DR_RS06980 and DR_RS06985 | -
oligopeptide-transporting ATPase | H2O [cytosol] + ATP [cytosol] + ala-L-asp-L [extracellular space] → ADP [cytosol] + Phosphate [cytosol] + H+ [cytosol] + ala-L-asp-L [cytosol] | several | 3.6.3.23 | DR_RS15660 | -
Gly-Phe ABC transporters | H2O [cytosol] + ATP [cytosol] + Gly-Phe [extracellular space] → ADP [cytosol] + Phosphate [cytosol] + H+ [cytosol] + Gly-Phe [cytosol] | several | 3.A.1.5.- | DR_RS15660 | -
spermidine transport via ABC system | H2O [cytosol] + ATP [cytosol] + Spermidine [extracellular space] → ADP [cytosol] + Phosphate [cytosol] + H+ [cytosol] + Spermidine [cytosol] | several | 3.6.3.31 | DR_RS06715 or DR_RS06720 or DR_RS06705 or DR_RS06710 | -
Gly-Cys ABC transporters | H2O [cytosol] + ATP [cytosol] + Gly-Cys [extracellular space] → ADP [cytosol] + Phosphate [cytosol] + H+ [cytosol] + Gly-Cys [cytosol] | several | 3.A.1.5.- | DR_RS08015 or DR_RS15660 or DR_RS08010 | -
putrescine transport via ABC system | H2O [cytosol] + ATP [cytosol] + Putrescine [extracellular space] → ADP [cytosol] + Phosphate [cytosol] + H+ [cytosol] + Putrescine [cytosol] | several | 3.6.3.31 | DR_RS06715 or DR_RS06720 or DR_RS06705 or DR_RS06710 | -
Dipeptide transport via ABC system (gly-gln) | H2O [cytosol] + ATP [cytosol] + Gly-Gln [extracellular space] → ADP [cytosol] + Phosphate [cytosol] + H+ [cytosol] + Gly-Gln [cytosol] | several | 3.6.3.23 | DR_RS15660 | -
Heme transport via ABC system | H2O [cytosol] + ATP [cytosol] + Heme [extracellular space] → ADP [cytosol] + Phosphate [cytosol] + Heme [cytosol] + H+ [cytosol] | several | - | DR_RS02100 or DR_RS01810 or DR_RS02095 | -
Mg2+-importing ATPase | H2O [cytosol] + ATP [cytosol] + Mg [extracellular space] → ADP [cytosol] + Phosphate [cytosol] + H+ [cytosol] + Mg [cytosol] | several | 3.6.3.2 | - | -
K(+)-importing ATPase | H2O [cytosol] + ATP [cytosol] + K+ [extracellular space] → ADP [cytosol] + Phosphate [cytosol] + H+ [cytosol] + K+ [cytosol] | several | 3.6.3.10, 3.6.3.12 | DR_RS15880 or DR_RS15895 or DR_RS15890 | -
Glycine betaine transport via ABC system | H2O [cytosol] + ATP [cytosol] + BET [extracellular space] → ADP [cytosol] + Phosphate [cytosol] + H+ [cytosol] + BET [cytosol] | several | 3.A.1.12.- | DR_RS14285 or DR_RS14280 or DR_RS14275 or DR_RS14290 | -
ZN2t4 | Zn2+ [cytosol] + H+ [extracellular space] + K+ [extracellular space] ⇌ Zn2+ [extracellular space] + H+ [cytosol] + K+ [cytosol] | several | - | DR_RS05680 | -
Gly-Try ABC transporters | H2O [cytosol] + ATP [cytosol] + Gly-Tyr [extracellular space] → ADP [cytosol] + Phosphate [cytosol] + H+ [cytosol] + Gly-Tyr [cytosol] | several | 3.A.1.5.- | DR_RS15660 | -
L-methionine S-oxide transport via ABC system | H2O [cytosol] + ATP [cytosol] + L-Methionine S-oxide [extracellular space] → ADP [cytosol] + Phosphate [cytosol] + H+ [cytosol] + L-Methionine S-oxide [cytosol] | several | - | DR_RS06980 and DR_RS06975 and DR_RS06985 | -
Dipeptide transport via ABC system (ala-leu) | H2O [cytosol] + ATP [cytosol] + Ala-Leu [extracellular space] → ADP [cytosol] + Phosphate [cytosol] + H+ [cytosol] + Ala-Leu [cytosol] | several | 3.6.3.23 | DR_RS15660 | -
D-malate transport in via proton symport | H+ [extracellular space] + D-Malate [extracellular space] ⇌ H+ [cytosol] + D-Malate [cytosol] | several | - | DR_RS12990 | -
oligopeptide-transporting ATPase | H2O [cytosol] + ATP [cytosol] + gly-asp-L [extracellular space] → ADP [cytosol] + Phosphate [cytosol] + H+ [cytosol] + gly-asp-L [cytosol] | several | 3.6.3.23 | DR_RS15660 | -
Dipeptide transport via ABC system (gly-pro-L) | H2O [cytosol] + ATP [cytosol] + gly-pro-L [extracellular space] → ADP [cytosol] + Phosphate [cytosol] + H+ [cytosol] + gly-pro-L [cytosol] | several | 3.A.1.5.- | DR_RS15660 | -
cytochrome-c oxidase (H+/e- = 2) | 0.5 O2 [cytosol] + 6 H+ [cytosol] + 2 Cytochrome c2+ [cytosol] → H2O [cytosol] + 4 H+ [extracellular space] + 2 Cytochrome c3+ [cytosol] | several | 7.1.1.9 | DR_RS13485 and DR_RS13490 | -
Gly-Leu ABC transporters | H2O [cytosol] + ATP [cytosol] + Gly-Leu [extracellular space] → ADP [cytosol] + Phosphate [cytosol] + H+ [cytosol] + Gly-Leu [cytosol] | several | 3.A.1.5.- | DR_RS15660 | -
Biotin ABC transporter | H2O [cytosol] + ATP [cytosol] + BIOT [extracellular space] → ADP [cytosol] + Phosphate [cytosol] + H+ [cytosol] + BIOT [cytosol] | several | - | DR_RS12700 or DR_RS12690 or (DR_RS14940 and DR_RS12695) | -
ABC-type manganese permease complex | H2O [cytosol] + ATP [cytosol] + Mn2+ [extracellular space] → ADP [cytosol] + Phosphate [cytosol] + Mn2+ [cytosol] + H+ [cytosol] | several | 7.2.2.5 | DR_RS11735 | -
Vitamin ABC transport | H2O [cytosol] + ATP [cytosol] + Vitamin B12 [extracellular space] → ADP [cytosol] + Phosphate [cytosol] + H+ [cytosol] + Vitamin B12 [cytosol] | several | - | (DR_RS13320 and DR_RS15480 and DR_RS15520) or (DR_RS13325 and DR_RS15525) | -
Dipeptide transport via ABC system (gly-glu) | H2O [cytosol] + ATP [cytosol] + gly-glu-L [extracellular space] → ADP [cytosol] + Phosphate [cytosol] + H+ [cytosol] + gly-glu-L [cytosol] | several | - | DR_RS15660 | -
Dipeptide transport via ABC system (ala-gln) | H2O [cytosol] + ATP [cytosol] + Ala-Gln [extracellular space] → ADP [cytosol] + Phosphate [cytosol] + H+ [cytosol] + Ala-Gln [cytosol] | several | 3.6.3.23 | DR_RS15660 | -
Dipeptide transport via ABC system (met-ala) | H2O [cytosol] + ATP [cytosol] + met-L-ala-L [extracellular space] → ADP [cytosol] + Phosphate [cytosol] + H+ [cytosol] + met-L-ala-L [cytosol] | several | 3.A.1.5.- | DR_RS15660 | -
nonpolar-amino-acid-transporting ATPase | H2O [cytosol] + ATP [cytosol] + L-Valine [extracellular space] → ADP [cytosol] + Phosphate [cytosol] + H+ [cytosol] + L-Valine [cytosol] | several | 3.6.3.22 | DR_RS05340 or DR_RS05335 or DR_RS04075 or DR_RS05345 or DR_RS05330 | -
Dipeptide transport via ABC system (gly-asn) | H2O [cytosol] + ATP [cytosol] + gly-asn-L [extracellular space] → ADP [cytosol] + Phosphate [cytosol] + H+ [cytosol] + gly-asn-L [cytosol] | several | 3.A.1.5.- | DR_RS15660 | -
Dipeptide transport via ABC system (ala-his) | H2O [cytosol] + ATP [cytosol] + Ala-His [extracellular space] → ADP [cytosol] + Phosphate [cytosol] + H+ [cytosol] + Ala-His [cytosol] | several | 3.6.3.23 | DR_RS15660 | -
folate transport via proton simport | H+ [extracellular space] + Folate [extracellular space] ⇌ H+ [cytosol] + Folate [cytosol] | several | - | - | -
riboflavin transport in via proton symport | Riboflavin [extracellular space] + H+ [extracellular space] ⇌ Riboflavin [cytosol] + H+ [cytosol] | several | - | - | -
L-asparagine transport in via proton symport | L-Asparagine [extracellular space] + H+ [extracellular space] ⇌ H+ [cytosol] + L-Asparagine [cytosol] | several | - | - | -
L-tryptophan reversible transport via proton symport | L-Tryptophan [extracellular space] + H+ [extracellular space] ⇌ H+ [cytosol] + L-Tryptophan [cytosol] | several | 2.A.3.1.- | - | -
Pyridoxal transport | Pyridoxal [extracellular space] ⇌ Pyridoxal [cytosol] | several | - | - | -
Copper-transporting ATPase | H2O [cytosol] + ATP [cytosol] + Cu2+ [cytosol] → ADP [cytosol] + Phosphate [cytosol] + Cu2+ [extracellular space] + H+ [cytosol] | several | 3.6.3.4, 3.6.3.- | DR_RS03760 and DR_RS12615 and DR_RS16770 | -
Copper transport via ABC system | H2O [cytosol] + ATP [cytosol] + Cu2+ [extracellular space] → ADP [cytosol] + Phosphate [cytosol] + Cu2+ [cytosol] + H+ [cytosol] | several | - | DR_RS03760 and DR_RS12615 and DR_RS16770 | -

Genes: DR_RS12990, DR_RS14385, DR_RS14390, DR_RS14400, DR_RS02635, DR_RS17090, DR_RS06970, DR_RS02440, DR_RS16895, DR_RS16890, DR_RS14395, DR_RS03760, DR_RS12615, DR_RS16770, DR_RS06980, DR_RS06975, DR_RS06985, DR_RS15660, DR_RS04780, DR_RS07375, DR_RS15825, DR_RS15200, DR_RS15190, DR_RS15205, DR_RS15215, DR_RS15195, DR_RS05340, DR_RS05335, DR_RS04075, DR_RS05350, DR_RS10865, DR_RS01475, DR_RS14885, DR_RS01470, DR_RS14890, DR_RS10870, DR_RS05345, DR_RS05330, DR_RS08020, DR_RS14635, DR_RS01890, DR_RS04950, DR_RS14640, DR_RS04955, DR_RS08025, DR_RS01885, DR_RS06715, DR_RS06720, DR_RS06705, DR_RS06710, DR_RS08015, DR_RS08010, DR_RS02100, DR_RS01810, DR_RS02095, DR_RS15880, DR_RS15895, DR_RS15890, DR_RS14285, DR_RS14280, DR_RS14275, DR_RS14290, DR_RS05680, DR_RS13485, DR_RS13490, DR_RS12700, DR_RS12690, DR_RS14940, DR_RS12695, DR_RS11735, DR_RS13320, DR_RS15480, DR_RS15520, DR_RS13325, DR_RS15525